# Cardiolipin Biosynthesis CL(i-13:0/18:2(9Z,11Z)/i-24:0/i-13:0) (SMP0055251, PW056159)

Organism: Homo sapiens
Category: Disease

## Steps
1. NADH + Dihydroxyacetone phosphate + Hydrogen Ion => NAD + Glycerol 3-phosphate; catalyst: Glycerol-3-phosphate dehydrogenase [NAD(+)], cytoplasmic (GPD1)
2. Isotridecanoyl-CoA + Glycerol 3-phosphate => Coenzyme A + LPA(i-13:0/0:0); catalyst: Glycerol-3-phosphate acyltransferase 1, mitochondrial (GPAM)
3. LPA(i-13:0/0:0) + (9Z,11Z)-Octadecadienoyl-CoA => PA(i-13:0/18:2(9Z,11Z)) + Coenzyme A; catalyst: 1-acyl-sn-glycerol-3-phosphate acyltransferase epsilon (AGPAT5)
4. PA(i-13:0/18:2(9Z,11Z)) + Cytidine triphosphate => CDP-DG(i-13:0/18:2(9Z,11Z)) + Pyrophosphate; catalyst: Phosphatidate cytidylyltransferase 2 (CDS2); EC 2.7.7.41
5. CDP-DG(i-13:0/18:2(9Z,11Z)) + Glycerol 3-phosphate => Cytidine monophosphate + PGP(i-13:0/18:2(9Z,11Z)); catalyst: CDP-diacylglycerol--glycerol-3-phosphate 3-phosphatidyltransferase, mitochondrial (PGS1); EC 2.7.8.5
6. Water + PGP(i-13:0/18:2(9Z,11Z)) => PG(i-13:0/18:2(9Z,11Z)) + Phosphate; catalyst: Phosphatidylglycerophosphatase and protein-tyrosine phosphatase 1 (PTPMT1)
7. PG(i-13:0/18:2(9Z,11Z)) + CDP-DG(i-24:0/i-13:0) => Cytidine monophosphate + CL(i-13:0/18:2(9Z,11Z)/i-24:0/i-13:0); catalyst: Cardiolipin synthase (CRLS1)

## Linked pathways
Glycolysis via Dihydroxyacetone phosphate

## Proteins
Phosphatidate cytidylyltransferase 2 (CDS2, O95674); Cardiolipin synthase (CRLS1, Q9UJA2); CDP-diacylglycerol--glycerol-3-phosphate 3-phosphatidyltransferase, mitochondrial (PGS1, Q32NB8); Glycerol-3-phosphate acyltransferase 1, mitochondrial (GPAM, Q9HCL2); Glycerol-3-phosphate dehydrogenase [NAD(+)], cytoplasmic (GPD1, P21695); Phosphatidylglycerophosphatase and protein-tyrosine phosphatase 1 (PTPMT1, Q8WUK0); 1-acyl-sn-glycerol-3-phosphate acyltransferase epsilon (AGPAT5, Q9NUQ2)

## Metabolites
(9Z,11Z)-Octadecadienoyl-CoA; CDP-DG(i-13:0/18:2(9Z,11Z)); CDP-DG(i-24:0/i-13:0); CL(i-13:0/18:2(9Z,11Z)/i-24:0/i-13:0); Coenzyme A; Cytidine monophosphate; Cytidine triphosphate; Dihydroxyacetone phosphate; Glycerol 3-phosphate; Hydrogen Ion; Isotridecanoyl-CoA; LPA(i-13:0/0:0); NAD; NADH; PA(i-13:0/18:2(9Z,11Z)); PG(i-13:0/18:2(9Z,11Z)); PGP(i-13:0/18:2(9Z,11Z)); Phosphate; Pyrophosphate; Water

## Description
Cardiolipin (CL) is an important component of the inner mitochondrial membrane where it constitutes about 20% of the total lipid composition. It is essential for the optimal function of numerous enzymes that are involved in mitochondrial energy metabolism. (Wikipedia) Cardiolipin biosynthesis occurs mainly in the mitochondria, but there also exists an alternative synthesis route for CDP-diacylglycerol that takes place in the endoplasmic reticulum. This second route may supplement this pathway. All membrane-localized enzymes are coloured dark green in the image. First, dihydroxyacetone phosphate (or glycerone phosphate) from glycolysis is used by the cytosolic enzyme glycerol-3-phosphate dehydrogenase [NAD(+)] to synthesize sn-glycerol 3-phosphate. Second, the mitochondrial outer membrane enzyme glycerol-3-phosphate acyltransferase esterifies an acyl-group to the sn-1 position of sn-glycerol 3-phosphate to form 1-acyl-sn-glycerol 3-phosphate (lysophosphatidic acid or LPA). Third, the enzyme 1-acyl-sn-glycerol-3-phosphate acyltransferase converts LPA into phosphatidic acid (PA or 1,2-diacyl-sn-glycerol 3-phosphate) by esterifying an acyl-group to the sn-2 position of the glycerol backbone. PA is then transferred to the inner mitochondrial membrane to continue cardiolipin synthesis. Fourth, magnesium-dependent phosphatidate cytidylyltransferase catalyzes the conversion of PA into CDP-diacylglycerol. Fifth, CDP-diacylglycerol--glycerol-3-phosphate 3-phosphatidyltransferase synthesizes phosphatidylglycerophosphate (PGP). Sixth, phosphatidylglycerophosphatase and protein-tyrosine phosphatase dephosphorylates PGP to form phosphatidylglycerol (PG). Last, cardiolipin synthase catalyzes the synthesis of cardiolipin by transferring a phosphatidyl group from a second CDP-diacylglycerol to PG. It requires a divalent metal cation cofactor. Newly synthesized cardiolipins undergo remodeling, a process carried out by the enzyme tafazzin. A mutated tafazzin gene disrupts this post-synthetic remodeling and causes Barth syndrome (BTHS), an X-linked human disease (PMID: 16973164). BTHS patients seem to lack acyl specificity and consequently, many potential cardiolipin species can exist (PMID: 16226238).

## References
PMID 16678169, PMID 21173190, PMID 22409430, PMID 18238778, PMID 16460752, PMID 24549054, PMID 7772607, PMID 14702039, PMID 17974005